Lactobacillus amylovorus DSM 16698 (Tjmoutinho/Lactobacillus): Starch and sucrose metabolism
Organism: Lactobacillus amylovorus subsp. animalium DSM 16698
12 reactions and 11 genes.
The model file names no subsystems; reactions are grouped by the subsystem or pathway that their identifiers have in BiGG, VMH, KEGG or MetaCyc, so a group may be only a fragment of its pathway.

1. alpha,alpha-Trehalose:orthophosphate beta-D-glucosyltransferase, EC 2.4.1.64
   Phosphate + TRHL <-> D-Glucose + beta-D-Glucose 1-phosphate  (cytosol)
   Genes: 695563_._3_._peg_._1178

2. Maltose:phosphate 1-beta-D-glucosyltransferase, EC 2.4.1.8
   Phosphate + Maltose <-> D-Glucose + beta-D-Glucose 1-phosphate  (cytosol)
   Genes: 695563_._3_._peg_._1178

3. alpha,alpha-Trehalose-6-phosphate phosphoglucohydrolase, EC 3.2.1.122, 3.2.1.93
   H2O + Trehalose 6-phosphate <-> D-Glucose + D-glucose-6-phosphate  (cytosol)
   Genes: 695563_._3_._peg_._786

4. Maltodextrin glucosidase (maltotriose), EC 2.4.1.8, 3.2.1.20
   H2O + Amylotriose <-> D-Glucose + Maltose  (cytosol)
   Genes: 695563_._3_._peg_._1180

5. maltose glucohydrolase, EC 3.2.1.20
   H2O + Maltose -> 2 D-Glucose  (cytosol)
   Genes: 695563_._3_._peg_._1180 or 695563_._3_._peg_._403

6. beta-D-Glucose 1-phosphate 1,6-phosphomutase, EC 5.4.2.6
   beta-D-Glucose 1-phosphate <-> beta-D-Glucose 6-phosphate  (cytosol)
   Genes: 695563_._3_._peg_._1177 or 695563_._3_._peg_._1177

7. cellobiose glucohydrolase, EC 3.2.1.21
   H2O + CELB -> 2 beta-D-Glucose  (cytosol)
   Genes: 695563_._3_._peg_._1157

8. Maltose-6'-phosphate 6-phosphoglucohydrolase, EC 3.2.1.122
   H2O + maltose-6-phosphate -> D-Glucose + D-glucose-6-phosphate  (cytosol)
   Genes: 695563_._3_._peg_._1605

9. cellobiose glucohydrolase, EC 3.2.1.21, 3.2.1.74
   H2O + CELB -> 2 D-Glucose  (cytosol)
   Genes: 695563_._3_._peg_._1157

10. sucrose:phosphate alpha-D-glucosyltransferase, EC 2.4.1.7
   Phosphate + Sucrose <-> D-Fructose + Glucose-1-phosphate  (cytosol)
   Genes: 695563_._3_._peg_._854

11. ATP:alpha-D-glucose-1-phosphate adenylyltransferase, EC 2.7.7.27
   ATP + Glucose-1-phosphate <-> PPi + ADPglucose  (cytosol)
   Genes: 695563_._3_._peg_._693 and 695563_._3_._peg_._694

12. 3-phospho-D-glyceroyl-phosphate:alpha-D-glucose-1-phosphate 6-phosphotransferase, EC 2.7.1.106
   H+ + Glucose-1-phosphate + 1,3-Bisphospho-D-glycerate <-> 3-Phosphoglycerate + alpha-D-glucose-1,6-biphosphate  (cytosol)
   Genes: 695563_._3_._peg_._967

Genes: 695563_._3_._peg_._1180, 695563_._3_._peg_._403, 695563_._3_._peg_._693, 695563_._3_._peg_._694, 695563_._3_._peg_._1178, 695563_._3_._peg_._1157, 695563_._3_._peg_._967, 695563_._3_._peg_._1177, 695563_._3_._peg_._786, 695563_._3_._peg_._1605, 695563_._3_._peg_._854